itaconate biosynthesis in an organism or community that the file does not name
Subsystem of BPE_RA11 (Devlin-Moyer/macaw), a genome-scale metabolic model of an organism or community that the file does not name. It holds 4 reactions and 10 genes.

1. pyruvate carboxylase, EC 6.4.1.1
   ATP + hydrogencarbonate + pyruvate -> ADP + oxaloacetate + H+ + phosphate  (system)
   Genes: BP0889

2. citrate synthase;, EC 2.3.3.16, 2.3.3.1
   acetyl-CoA + oxaloacetate + H2O -> citrate + CoA + H+  (system)
   Genes: BP2358

3. aconitase;citrate hydro-lyase (cis-aconitate-forming);aconitate hydratase;citrate dehydratase;Cytoplasmic aconitate hydratase
   citrate <-> cis-aconitate + H2O  (system)
   Genes: BP2014 or BP2021 or BP2369

4. cis-aconitate decarboxylase, EC 4.1.1.6
   cis-aconitate + H+ -> CO2 + itaconate  (system)
   Genes: BP0030 or BP0808 or BP0882 or BP1589 or BP3842